C5-Branched dibasic acid metabolism - Pantoea sp. PSNIH2
KEGG pathway panp00660
Organism: Pantoea sp. PSNIH2 (Prokaryotes > Bacteria > Enterobacteria > Pantoea)
The steps and any description are KEGG's general ones. This genome's genes are matched to them by orthology.
Class: Metabolism > Carbohydrate metabolism

## Isoleucine biosynthesis, pyruvate => 2-oxobutanoate (module M00535, partly present)
1. Pyruvate => (R)-2-Methylmalate. Reaction R07399. No gene is listed for this step.
2. (R)-2-Methylmalate <=> 2-Methylmaleate. (R)-2-Methylmalate <=> 2-Methylmaleate + H2O (R03896, EC 4.2.1.35). Catalysed by 3-isopropylmalate/(R)-2-methylmalate dehydratase large subunit: PSNIH2_14520; 3-isopropylmalate/(R)-2-methylmalate dehydratase small subunit: leuD (PSNIH2_14525).
3. 2-Methylmaleate <=> D-erythro-3-Methylmalate. 2-Methylmaleate + H2O <=> D-erythro-3-Methylmalate (R03898, EC 4.2.1.35). Catalysed by 3-isopropylmalate/(R)-2-methylmalate dehydratase large subunit: PSNIH2_14520; 3-isopropylmalate/(R)-2-methylmalate dehydratase small subunit: leuD.
4. D-erythro-3-Methylmalate <=> 2-Oxobutanoate. 2-Oxobutanoate + CO2 + NADH + H+ <=> D-erythro-3-Methylmalate + NAD+ (R00994, EC 1.1.1.85). Catalysed by 3-isopropylmalate dehydrogenase: PSNIH2_14515.

## Further reactions
  Pyruvate => (S)-2-Acetolactate. (S)-2-Acetolactate + CO2 <=> 2 Pyruvate (R00226, EC 2.2.1.6). Catalysed by acetolactate synthase I/II/III large subunit: PSNIH2_01805, PSNIH2_14505, PSNIH2_16690, PSNIH2_17360; acetolactate synthase I/III small subunit: ilvH (PSNIH2_14500); acetolactate synthase II small subunit: ilvM (PSNIH2_16685).
  (S)-2-Acetolactate => (R)-Acetoin. (S)-2-Acetolactate <=> (R)-Acetoin + CO2 (R02948, EC 4.1.1.5). Catalysed by acetolactate decarboxylase: PSNIH2_17365.
  Itaconate <=> Itaconyl-CoA. ATP + Itaconate + CoA <=> ADP + Orthophosphate + Itaconyl-CoA (R02404, EC 6.2.1.5). Catalysed by succinyl-CoA synthetase alpha subunit: PSNIH2_11990; succinyl-CoA synthetase beta subunit: sucC (PSNIH2_11995).
